Glutathione metabolism in Limosilactobacillus reuteri
Subsystem of Lactobacillus reuteri strain 111l (Tjmoutinho/Lactobacillus), a genome-scale metabolic model of Limosilactobacillus reuteri. It holds 4 reactions and 5 genes.
The model file names no subsystems; reactions are grouped by the subsystem or pathway that their identifiers have in BiGG, VMH, KEGG or MetaCyc, so a group may be only a fragment of its pathway.

1. L-cysteinylglycine dipeptidase, EC 3.4.11.1, 3.4.11.2, 3.4.11.23
   H2O + Cys-Gly ⇌ Glycine + L-Cysteine  (cytosol)
   Genes: 1598_._331_._peg_._419 or 1598_._331_._peg_._2156

2. L-Glutamate:L-cysteine gamma-ligase (ADP-forming), EC 6.3.2.2
   ATP + L-Glutamate + L-Cysteine → ADP + Phosphate + H+ + gamma-Glutamylcysteine  (cytosol)
   Genes: 1598_._331_._peg_._1141 or 1598_._331_._peg_._429

3. glutathione gamma-glutamylaminopeptidase, EC 2.3.2.2, 3.4.19.13
   L-Glutamate + Cys-Gly → H2O + GSH  (cytosol)

4. Thiosulfate:thiol sulfurtransferase, EC 2.8.1.3
   2 GSH + H2S2O3 ⇌ H+ + Sulfite + Oxidized glutathione + H2S  (cytosol)
   Genes: 1598_._331_._peg_._1406